722438.5 (emmamglass/Bacterial_Pathogens_GENRE_Database): Drug metabolism - cytochrome P450
Organism: Mycoplasmoides pneumoniae FH
3 reactions and 1 gene.
The model file names no subsystems; reactions are grouped by the subsystem or pathway that their identifiers have in BiGG, VMH, KEGG or MetaCyc, so a group may be only a fragment of its pathway.
Gene identifiers with a prefix, such as phb:HYN04_09505, appear to be sequence matches in KEGG and can belong to other species.

1. 2-phenyl-1,3-propanediol monocarbamate:NAD+ oxidoreductase, EC 1.1.1.1
   2-Phenyl-1,3-propanediol monocarbamate + NAD ⇌ 3-Carbamoyl-2-phenylpropionaldehyde + NADH + H+  (cytosol)
   Genes: phb:HYN04_09505

2. 4-hydroxy-5-phenyltetrahydro-1,3-oxazin-2-one:NAD+ oxidoreductase, EC 1.1.1.1
   4-Hydroxy-5-phenyltetrahydro-1,3-oxazin-2-one + NAD → 5-Phenyl-1,3-oxazinane-2,4-dione + NADH + H+  (cytosol)
   Genes: phb:HYN04_09505

3. alcophosphamide:NAD+ oxidoreductase, EC 1.1.1.1
   Aldophosphamide + NADH + H+ ⇌ Alcophosphamide + NAD  (cytosol)
   Genes: phb:HYN04_09505